Starch and sucrose metabolism in Mus musculus
Subsystem of Published model iMM1415, a genome-scale metabolic model of Mus musculus. It holds 18 reactions and 23 genes.
The model file names no subsystems; reactions are grouped by the subsystem or pathway that their identifiers have in BiGG, VMH, KEGG or MetaCyc, so a group may be only a fragment of its pathway.

reaction | equation | compartment | EC | gene rule | PMID
Alpha-amylase, extracellular (strch1 -> strch2) | 8 H2O + Starch, structure 1 (1,6-{7[1,4-Glc], 4[1,4-Glc]}) -> 8 D-Glucose + Starch, structure 2 (1,6-{2[1,4-Glc], [1,4-Glc]}) | extracellular | - | Slc3a2 or 280 or Amy2a4 or Amy2a4 or Amy2a4 or (Slc3a1 and Slc7a9) or Amy2a4 or Amy1 | -
Oligo-1,6-glucosidase (strch2 ->strch3), extracellular | H2O + Starch, structure 2 (1,6-{2[1,4-Glc], [1,4-Glc]}) -> D-Glucose + Maltose C12H22O11 | extracellular | - | Sis | -
Alpha-glucosidase, extracellular | H2O + Maltose C12H22O11 -> 2 D-Glucose | extracellular | 3.2.1.20 | Mgam | -
Alpha-amylase, extracellular (glygn2 -> glygn4) | Glycogen, structure 2 (glycogenin-1,6-{7[1,4-Glc], 4[1,4-Glc]}) + 8 H2O -> 8 D-Glucose + Glycogen, structure 4 (glycogenin-1,6-{2[1,4-Glc], [1,4-Glc]}) | extracellular | - | Slc3a2 or 280 or Amy2a4 or Amy2a4 or Amy2a4 or (Slc3a1 and Slc7a9) or Amy2a4 or Amy1 | -
Oligo-1,6-glucosidase (glygn4 -> glygn5), extracellular | Glycogen, structure 4 (glycogenin-1,6-{2[1,4-Glc], [1,4-Glc]}) + H2O -> D-Glucose + Glycogen, structure 5 (glycogenin-2[1,4-Glc]) | extracellular | - | Sis | -
Glucoamylase, extracellular (glygn5 -> malt) | Glycogen, structure 5 (glycogenin-2[1,4-Glc]) + H2O -> Tyr__ggn + Maltose C12H22O11 | extracellular | - | Mgam | -
Alpha glucosidase | H2O + Maltose C12H22O11 -> 2 D-Glucose | cytosol | 3.2.1.20 | Ganc | -
Maltodextrin glucosidase (maltotriose), extracellular | H2O + Maltotriose C18H32O16 -> D-Glucose + Maltose C12H22O11 | extracellular | 3.2.1.20 | Mgam | -
Maltodextrin glucosidase (maltotriose), lysosome | H2O + Maltotriose C18H32O16 -> D-Glucose + Maltose C12H22O11 | lysosome | 3.2.1.20 | Gaa | -
Alpha-glucosidase, lysosomal | H2O + Maltose C12H22O11 -> 2 D-Glucose | lysosome | 3.2.1.20 | Gaa | -
Alpha,alpha-trehalase | H2O + Trehalose -> 2 D-Glucose | extracellular | 3.2.1.28 | Treh | -
UDP-glucose glucophosphohydrolase | H2O + UDPglucose -> D-Glucose 1-phosphate + 2 H+ + UMP C9H11N2O9P | cytosol | 3.6.1.45, 3.6.1.8, 3.6.1.9 | Enpp1 or Enpp3 or Enpp2 | -
Glycogenin self-glucosylation | Tyr__ggn + 8 UDPglucose -> Primed glycogenin (glycogenin-8[1,4-Glc]) + 8 H+ + 8 UDP C9H11N2O12P2 | cytosol | - | (8908 and Gys2) or (Gys2 and Gyg1) or (Gys1 and Gyg1) or (8908 and Gys1) | -
Glycogen synthase (ggn -> glygn1) | Primed glycogenin (glycogenin-8[1,4-Glc]) + 3 UDPglucose -> Glycogen, structure 1 (glycogenin-11[1,4-Glc]) + 3 H+ + 3 UDP C9H11N2O12P2 | cytosol | - | (8908 and Gys1) or (Gys2 and Gyg1) or (Gys1 and Gyg1) or (8908 and Gys2) | -
1,4-alpha-glucan branching enzyme (glygn1 -> glygn2) | Glycogen, structure 1 (glycogenin-11[1,4-Glc]) -> Glycogen, structure 2 (glycogenin-1,6-{7[1,4-Glc], 4[1,4-Glc]}) | cytosol | - | Gbe1 | -
Glycogen phosphorylase (glygn2 -> dxtrn) | Glycogen, structure 2 (glycogenin-1,6-{7[1,4-Glc], 4[1,4-Glc]}) + 3 Phosphate -> Phosphorylase-limit dextrin (glycogenin-1,6{4[1,4-Glc], 4[1,4-Glc]}) + 3 D-Glucose 1-phosphate | cytosol | - | Pygb or Pygm or Pygl | -
Glycogen debranching enzyme | Phosphorylase-limit dextrin (glycogenin-1,6{4[1,4-Glc], 4[1,4-Glc]}) + H2O -> D-Glucose + Glycogen, structure 3 (glycogenin-7[1,4-Glc]) | cytosol | - | Agl or Agl or Agl or Agl or Agl or Agl | -
Glycogen phosphorylase (amyls -> glc-D) | Glycogen, structure 3 (glycogenin-7[1,4-Glc]) + 7 H2O -> Tyr__ggn + 7 D-Glucose | cytosol | - | Pygb or Pygl or Pygm | -